One subsystem of SRR9220096.asm1 (Gibbons-Lab/2021_microbiome_course_data), a genome-scale metabolic model of an organism or community that the file does not name: 11 reactions and 8 genes.
The model file names no subsystems; reactions are grouped by the subsystem or pathway that their identifiers have in BiGG, VMH, KEGG or MetaCyc, so a group may be only a fragment of its pathway.

reaction | equation | compartment | EC | gene rule | PMID
FRD | FADH2 + Fumarate -> FAD + Succinate | cytosol | 1.3.5.1 | k141_72_72 | -
Fumarate reductase | Fumarate + Menaquinol 8 -> Menaquinone 8 + Succinate | cytosol | - | k141_72_72 | -
Fumarate reductase | 2-Demethylmenaquinol 8 + Fumarate -> 2-Demethylmenaquinone 8 + Succinate | cytosol | 1.3.99.1 | k141_72_72 | -
Malate dehydrogenase | L-Malate + NAD+ <-> H+ + NADH + Oxaloacetate | cytosol | 1.1.1.299, 1.1.1.37 | k141_30_25 or k141_60_68 | -
Citrate synthase | Acetyl-CoA + H2O + Oxaloacetate -> Citrate + CoA + H+ | cytosol | 2.3.3.1, 2.3.3.16, 2.3.3.3 | k141_26_41 | -
Aconitate hydratase | Citrate <-> Isocitrate | cytosol | 4.2.1.3 | k141_72_64 | -
Aconitase (half-reaction B, Isocitrate hydro-lyase) | Cis-Aconitate + H2O <-> Isocitrate | cytosol | 4.2.1.3 | k141_72_64 | -
Isocitrate dehydrogenase (NADP) | Isocitrate + NADP+ <-> 2-Oxoglutarate + CO2 + NADPH | cytosol | 1.1.1.42 | k141_63_13 | -
2-Oxogluterate dehydrogenase | 2-Oxoglutarate + CoA + NAD+ -> CO2 + NADH + Succinyl-CoA | cytosol | 1.2.1.52, 1.2.4.2, 1.8.1.4, 2.3.1.61 | k141_50_26 or k141_50_32 | -
Aconitase (half-reaction A, Citrate hydro-lyase) | Citrate <-> Cis-Aconitate + H2O | cytosol | 4.2.1.3 | k141_72_64 | -
Succinate dehydrogenase | FADH2 + Fumarate -> FAD + Succinate | cytosol | 1.3.5.1 | k141_72_72 | -

Genes: k141_72_64, k141_50_26, k141_50_32, k141_26_41, k141_72_72, k141_63_13, k141_30_25, k141_60_68

Subsystem: Citric Acid Cycle